One subsystem of model_Cauris2020 (icakin/Candidas), a genome-scale metabolic model of an organism or community that the file does not name: 8 reactions and 6 genes.

reaction | equation | compartment | EC | gene rule | PMID
2 L-Glutamate + NADP+ <=> L-Glutamine + 2-Oxoglutarate + NADPH + H+ | 2 C00025_L-Glutamate + C00006_NADP+ <-> C00005_NADPH + C00026_2-Oxoglutarate + C00064_L-Glutamine + C00080_H+ | cytoplasmic | 1.4.1.13 | CJI97_000615 | -
L-Glutamate + NADP+ + H2O <=> 2-Oxoglutarate + Ammonia + NADPH + H+ | C00025_L-Glutamate + C00006_NADP+ + C00001 <-> C00014_Ammonia + C00005_NADPH + C00026_2-Oxoglutarate + C00080_H+ | cytoplasmic | 1.4.1.4, 1.4.1.3, 1.4.1.13 | CJI97_000615 or CJI97_000741 | -
L-Glutamate + NAD+ + H2O <=> 2-Oxoglutarate + Ammonia + NADH + H+ | C00003_NAD+ + C00025_L-Glutamate + C00001 <-> C00014_Ammonia + C00026_2-Oxoglutarate + C00004_NADH + C00080_H+ | cytoplasmic | 1.4.1.2, 1.4.1.3, 1.4.1.14 | CJI97_004256 | -
Formamide + H2O <=> Formate + Ammonia | C00488_Formamide + C00001 <-> C00014_Ammonia + C00058_Formate | cytoplasmic | 3.5.1.49 | CJI97_002132 | -
Carbamate <=> Ammonia + CO2 | C01563_Carbamate <-> C00014_Ammonia + C00011 | cytoplasmic | 4.2.1.104, 3.5.1.110 | - | -
HCO3- + H+ <=> CO2 + H2O | C00080_H+ + C00288_HCO3- <-> C00011 + C00001 | cytoplasmic | 4.2.1.1 | CJI97_000363 | -
ATP + L-Glutamate + Ammonia => ADP + Orthophosphate + L-Glutamine | C00014_Ammonia + C00002_ATP + C00025_L-Glutamate -> C00008_ADP + C00064_L-Glutamine + C00009_Orthophosphate | cytoplasmic | 6.3.1.2 | CJI97_004891 | -
ATP + Carbamate <=> ADP + Carbamoyl phosphate | C01563_Carbamate + C00002_ATP <-> C00008_ADP + C00169_Carbamoyl phosphate | cytoplasmic | 2.7.2.2 | - | -

Subsystem: Nitrogen metabolism